Riboflavin metabolism in Methylomicrobium alcaliphilum (strain DSM 19304 / NCIMB 14124 / VKM B-2133 / 20Z)
Subsystem of Path2Models BMID000000140430, a genome-scale metabolic model of Methylomicrobium alcaliphilum (strain DSM 19304 / NCIMB 14124 / VKM B-2133 / 20Z). It holds 12 reactions and 14 genes.
The model assigns no subsystems; reactions are grouped by the KEGG pathway of their KEGG reaction, so a group may be only a fragment of its pathway. Arrows are two-way because the pipeline did not curate directions.

reaction | equation | compartment | EC | gene rule | PMID
ATP:FMN adenylyltransferase | H(+) + ATP + flavin mononucleotide <-> diphosphate(3-) + FAD | intracellular | 2.7.7.2 | MEALZ_3584 or MetaCyc_GJFB_3608_MONOMER | -
GTP 7,8-8,9-dihydrolase (diphosphate-forming) | 3 H2O + GTP <-> 2 H(+) + diphosphate(3-) + formate + 2,5-diamino-4-hydroxy-6-(5-phosphonatoribosylamino)pyrimidine(3-) | intracellular | 3.5.4.25 | MEALZ_2917 or MetaCyc_GJFB_726_MONOMER or MetaCyc_GJFB_3584_MONOMER | -
2,5-Diamino-6-hydroxy-4-(5-phosphoribosylamino)-pyrimidine 2-aminohydrolase | H(+) + H2O + 2,5-diamino-4-hydroxy-6-(5-phosphonatoribosylamino)pyrimidine(3-) <-> NH4(+) + 5-amino-6-(5-phospho-D-ribosylamino)uracil | intracellular | 3.5.4.26 | MEALZ_2919 or MetaCyc_GJFB_726_MONOMER | -
5-amino-6-(5-phosphoribitylamino)uracil:NADP+ 1'-oxidoreductase | H(+) + 5-amino-6-(5-phospho-D-ribosylamino)uracil + NADPH <-> 5-amino-6-(5-phospho-D-ribitylamino)uracil + NADP(+) | intracellular | 1.1.1.193 | MEALZ_2919 or MetaCyc_GJFB_2933_MONOMER | -
R07280 | 5-amino-6-(D-ribitylamino)uracil + phosphate <-> 5-amino-6-(5-phospho-D-ribitylamino)uracil + H2O | intracellular | 3.1.3.- | - | -
FMNH2:NADP+ oxidoreductase | 2 H(+) + flavin mononucleotide + NADPH <-> FMNH2 + NADP(+) | intracellular | 1.5.1.-, 1.5.1.29, 1.5.1.38, 1.5.1.39 | MetaCyc_GJFB_1818_MONOMER | -
R09083 | 5,6-dimethylbenzimidazole + H2O + D-erythrose 4-phosphate(2-) <-> FMNH2 + dioxygen | intracellular | 1.14.99.40 | MEALZ_0954 | -
D-ribulose 5-phosphate formate-lyase (L-3,4-dihydroxybutan-2-one 4-phosphate-forming) | H(+) + 1-deoxy-L-glycero-tetrulose 4-phosphate + formate <-> D-ribulose 5-phosphate(2-) | intracellular | 4.1.99.12 | MEALZ_2917 or MetaCyc_GJFB_2931_MONOMER | -
ATP:riboflavin 5'-phosphotransferase | H(+) + flavin mononucleotide + ADP <-> riboflavin + ATP | intracellular | 2.7.1.26 | MEALZ_3584 or MetaCyc_GJFB_3608_MONOMER | -
6,7-Dimethyl-8-(1-D-ribityl)lumazine:6,7-dimethyl-8-(1-D-ribityl)lumazine 2,3-butanediyltransferase | H(+) + riboflavin + 5-amino-6-(D-ribitylamino)uracil <-> H(+) + 2 6,7-dimethyl-8-(1-D-ribityl)lumazine | intracellular | 2.5.1.9 | MEALZ_2918 or MetaCyc_GJFB_2932_MONOMER | -
5-amino-6-(D-ribitylamino)uracil butanedionetransferase | H(+) + 6,7-dimethyl-8-(1-D-ribityl)lumazine + 2 H2O + phosphate <-> H(+) + 1-deoxy-L-glycero-tetrulose 4-phosphate + 5-amino-6-(D-ribitylamino)uracil | intracellular | 2.5.1.78, 2.5.1.9 | MEALZ_2916 or MetaCyc_GJFB_2930_MONOMER | -
CTP:riboflavin 5'-phosphotransferase | H(+) + CDP + flavin mononucleotide <-> riboflavin + CTP(3-) | intracellular | 2.7.1.161 | MEALZ_3584 | -

Genes: MEALZ_2917, MetaCyc_GJFB_2931_MONOMER, MEALZ_3584, MetaCyc_GJFB_3608_MONOMER, MetaCyc_GJFB_726_MONOMER, MetaCyc_GJFB_3584_MONOMER, MEALZ_2919, MetaCyc_GJFB_2933_MONOMER, MEALZ_2916, MetaCyc_GJFB_2930_MONOMER, MEALZ_2918, MetaCyc_GJFB_2932_MONOMER, MEALZ_0954, MetaCyc_GJFB_1818_MONOMER